Nucleotides in an organism or community that the file does not name
Subsystem of JX_bin_12_pep (JianfengLiu1/Biohydrogen_GEMs_iMeta), a genome-scale metabolic model of an organism or community that the file does not name. It holds 3 reactions and 1 gene.
The model file names no subsystems; reactions are grouped by the subsystem or pathway that their identifiers have in BiGG, VMH, KEGG or MetaCyc, so a group may be only a fragment of its pathway.

1. Adenylate kinase (d form) (ADKd)
   DAMP + DATP <-> 2 DADP  (cytosol)
   Genes: JX_bin_12_GM000347

2. ADPglucose diphosphatase (ADPGLC), EC 3.6.1.13, 3.6.1.21, 3.6.1.9
   ADPglucose + H2O -> AMP + D-Glucose 1-phosphate + 2 H+  (cytosol)

3. Adenylate kinase (CYTK2_1)
   CTP + DCMP <-> CDP + DCDP  (cytosol)